One subsystem of filtered-Reactions.tbl (DriesClose/Validation-PaRMMoSaHN), a genome-scale metabolic model of an organism or community that the file does not name: 3 reactions and 1 gene.

reaction | equation | compartment | EC | gene rule | PMID
L-glutamate 1-carboxy-lyase (4-aminobutanoate-forming) | H+ + L-Glutamate -> CO2 + GABA | cytosol | 4.1.1.15 | MAHDIM_07345 | -
L-aspartate 1-carboxy-lyase (beta-alanine-forming) | H+ + L-Aspartate -> CO2 + beta-Alanine | cytosol | 4.1.1.15 | MAHDIM_07345 | -
3-Sulfo-L-alanine carboxy-lyase (taurine-forming) | H+ + L-Cysteate -> CO2 + Taurine | cytosol | 4.1.1.15 | MAHDIM_07345 | -

Subsystem: L-glutamate degradation IX (via 4-aminobutanoate)